Ubiquinone and other terpenoid-quinone biosynthesis in Corynebacterium stationis
Subsystem of KBase model GCF_001941345.1, a genome-scale metabolic model of Corynebacterium stationis. It holds 16 reactions and 9 genes.
The model file names no subsystems; reactions are grouped by the subsystem or pathway that their identifiers have in BiGG, VMH, KEGG or MetaCyc, so a group may be only a fragment of its pathway.

1. L-Tyrosine:2-oxoglutarate aminotransferase, EC 2.6.1.1, 2.6.1.5, 2.6.1.57
   2-Oxoglutarate + L-Tyrosine ⇌ L-Glutamate + p-hydroxyphenylpyruvate  (cytosol)
   Genes: CSTAT_RS03625 or (CSTAT_RS05015 and hisC [CSTAT_RS12770])

2. 4-Hydroxyphenylpyruvate:oxygen oxidoreductase (hydroxylating,decarboxylating), EC 1.13.11.27
   O2 + p-hydroxyphenylpyruvate ⇌ CO2 + Homogentisate  (cytosol)
   Genes: CSTAT_RS03250

3. Chorismate hydroxymutase, EC 5.4.4.2, 5.4.99.6
   Chorismate ⇌ Isochorismate  (cytosol)
   Genes: CSTAT_RS07530

4. 2-succinyl-5-enolpyruvyl-6-hydroxy-3-cyclohexene-1-carboxylate synthase, EC 2.2.1.9
   2-Oxoglutarate + H+ + Isochorismate → CO2 + 2-Succinyl-5-enolpyruvyl-6-hydroxy-3-cyclohexene-1-carboxylate  (cytosol)
   Genes: menD [CSTAT_RS02185]

5. 2-succinyl-6-hydroxy-2,4-cyclohexadiene-1-carboxylate synthase, EC 4.2.99.20
   2-Succinyl-5-enolpyruvyl-6-hydroxy-3-cyclohexene-1-carboxylate → Pyruvate + SHCHC  (cytosol)

6. (1R,6R)-6-hydroxy-2-succinylcyclohexa-2,4-diene-1-carboxylate hydrolyase (2-succinylbenzoate-forming), EC 4.2.1.113
   SHCHC → H2O + Succinylbenzoate  (cytosol)
   Genes: CSTAT_RS02145

7. O-Succinylbenzoate:CoA ligase (AMP-forming), EC 6.2.1.26
   ATP + CoA + Succinylbenzoate → PPi + AMP + H+ + Succinylbenzoyl-CoA  (cytosol)
   Genes: menE [CSTAT_RS02100]

8. O-Succinylbenzoyl-CoA 1,4-dihydroxy-2-naphthoate-lyase, EC 4.1.3.36
   Succinylbenzoyl-CoA → CoA + 1-4-Dihydroxy-2-naphthoate  (cytosol)
   Genes: CSTAT_RS02140

9. 4-(2-carboxyphenyl)-4-oxobutanoyl-CoA dehydratase (cyclizing), EC 4.1.3.36
   H+ + Succinylbenzoyl-CoA → H2O + 1,4-Dihydroxy-2-naphthoyl-CoA  (cytosol)
   Genes: CSTAT_RS02140

10. S-adenosyl-L-methionine:3-(all-trans-octaprenyl)benzene-1,2-diol 2-O-methyltransferase, EC 2.1.1.222
   S-Adenosyl-L-methionine + 2-Octaprenyl-6-hydroxyphenol → S-Adenosyl-homocysteine + H+ + 2-Octaprenyl-6-methoxyphenol  (cytosol)

11. chorismate pyruvate-lyase (4-hydroxybenzoate-forming), EC 4.1.3.40
   Chorismate → Pyruvate + 4-Hydroxybenzoate  (cytosol)

12. all-trans-octaprenyl-diphosphate:4-hydroxybenzoate 3-octaprenyltransferase, EC 2.5.1.-, 2.5.1.39
   4-Hydroxybenzoate + Farnesylfarnesylgeraniol → PPi + H+ + 3-Octaprenyl-4-hydroxybenzoate  (cytosol)

13. 3-octaprenyl-4-hydroxybenzoate carboxy-lyase, EC 4.1.1.-
   H+ + 3-Octaprenyl-4-hydroxybenzoate → CO2 + 2-Octaprenylphenol  (cytosol)

14. rxn03397_c0, EC 2.1.1.201
   S-Adenosyl-L-methionine + 2-Octaprenyl-6-methoxy-1,4-benzoquinone → S-Adenosyl-homocysteine + H+ + 2-Octaprenyl-3-methyl-6-methoxy-1,4-benzoquinone  (cytosol)

15. 2-Octaprenyl-3-methyl-6-methoxy-1,4-benzoquinone ,NADPH2:oxygen oxidoreductase, EC 1.14.13.-
   NADPH + O2 + H+ + 2-Octaprenyl-3-methyl-6-methoxy-1,4-benzoquinone → H2O + NADP + 2-Octaprenyl-3-methyl-5-hydroxy-6-methoxy-1,4-benzoquinone  (cytosol)

16. 3-demethylubiquinone-9 3-o-methyltransferase, EC 2.1.1.64
   S-Adenosyl-L-methionine + 2-Octaprenyl-3-methyl-5-hydroxy-6-methoxy-1,4-benzoquinone → S-Adenosyl-homocysteine + H+ + Ubiquinone-8  (cytosol)

Genes: CSTAT_RS02140, CSTAT_RS03625, CSTAT_RS05015, hisC, CSTAT_RS03250, menD, menE, CSTAT_RS07530, CSTAT_RS02145